1965277.0 (lanl/friendlyNets): adenosylcobalamin biosynthesis II (aerobic)
Organism: Zoogloea sp. LCSB751
3 reactions and 3 genes.
The model file names no subsystems; reactions are grouped by the subsystem or pathway that their identifiers have in BiGG, VMH, KEGG or MetaCyc, so a group may be only a fragment of its pathway.

1. S-adenosyl-L-methionine:uroporphyrinogen-III C-methyltransferase (rxn05005_c0), EC 2.1.1.107
   S-Adenosyl-L-methionine + UroporphyrinogenIII <-> Precorrin 1 + S-Adenosyl-homocysteine + H+  (cytosol)
   Genes: WP_216819871.1 or WP_079434573.1

2. S-adenosyl-L-methionine:precorrin-1 C-methyltransferase (rxn05006_c0), EC 2.1.1.107
   S-Adenosyl-L-methionine + Precorrin 1 <-> S-Adenosyl-homocysteine + Precorrin 2  (cytosol)
   Genes: WP_216819871.1 or WP_079434573.1

3. rxn41287_c0, EC 1.13.11.79
   O2 + FMNH2 <-> dialurate + H+ + D-Erythrose4-phosphate + Dimethylbenzimidazole  (cytosol)
   Genes: WP_079434684.1 or WP_079434684.1

Genes: WP_216819871.1, WP_079434573.1, WP_079434684.1